137730.8 (emmamglass/ProbioticsAndWomensHealth): Glycolysis / Gluconeogenesis
Organism: Falseniella ignava
25 reactions and 30 genes.
The model file names no subsystems; reactions are grouped by the subsystem or pathway that their identifiers have in BiGG, VMH, KEGG or MetaCyc, so a group may be only a fragment of its pathway.
Gene identifiers with a prefix, such as auh:AWM75_01745, appear to be sequence matches in KEGG and can belong to other species.

- ATP + 3-Phosphoglycerate <-> 1,3-Bisphospho-D-glycerate + ADP in the cytosol. 3-PGK (EC 2.7.2.3), encoded by auh:AWM75_01745 or dsd:GD606_04755.
- Glyceraldehyde3-phosphate + NAD + Phosphate <-> NADH + H+ + 1,3-Bisphospho-D-glycerate in the cytosol. 3-phosphoglyceraldehyde dehydrogenase (EC 1.2.1.12, 1.2.1.59), encoded by abae:CL176_03470.
- Acetaldehyde + H2O + NAD <-> NADH + Acetate + 2 H+ in the cytosol. Aldehyde Dehydrogenase, Putative (Aldh) (EC 1.2.1.3, 1.2.1.5), encoded by dho:Dia5BBH33_02840.
- ALPHA-D-GLUCOSE + ATP <-> 6-O-phosphonato-alpha-D-glucopyranose + ADP + H+ in the cytosol. ATP:alpha-D-glucose 6-phosphotransferase (EC 2.7.1.1, 2.7.1.2), encoded by abae:CL176_07685.
- Protein N-pros-phosphohistidine + ALPHA-D-GLUCOSE <-> Protein histidine + 6-O-phosphonato-alpha-D-glucopyranose in the cytosol. Protein-N(pai)-phosphohistidine:sugar N(pai)-phosphotransferase (EC 2.7.1.69), encoded by aun:AWM73_04530 or jpo:G7058_01990.
- Salicin + Protein N-pros-phosphohistidine <-> Salicin-6P + Protein histidine in the cytosol. Protein-N(pai)-phosphohistidine:sugar N(pai)-phosphotransferase (EC 2.7.1.69), encoded by jpo:G7058_01990.
- Ursin + Protein N-pros-phosphohistidine <-> Arbutin-6P + Protein histidine in the cytosol. Protein-N(pai)-phosphohistidine:sugar N(pai)-phosphotransferase (EC 2.7.1.69), encoded by jpo:G7058_01990.
- 6-O-phosphonato-alpha-D-glucopyranose <-> 6-O-phosphonato-beta-D-fructofuranose in the cytosol. RXN-6182 (EC 5.3.1.9), encoded by eri:EEI45_01100 or abae:CL176_03980.
- 1,6-di-O-phosphonato-beta-D-fructofuranose + H2O <-> 6-O-phosphonato-beta-D-fructofuranose + Phosphate in the cytosol. D-fructose 1,6-diphosphatase (EC 3.1.3.11), encoded by tkr:C7K43_10470.
- ATP + 6-O-phosphonato-beta-D-fructofuranose <-> ADP + H+ + 1,6-di-O-phosphonato-beta-D-fructofuranose in the cytosol. 6-phosphofructokinase (EC 2.7.1.11), encoded by abae:CL176_07525.
- Glucose-1-phosphate <-> D-glucose-6-phosphate in the cytosol. Phosphoglucomutase (EC 5.4.2.2, 5.4.2.5), encoded by salx:SALLE_v1c03860 or adc:FOC79_03630.
- D-glucose-6-phosphate <-> beta-D-Glucose 6-phosphate in the cytosol. Glucose-6-Phosphate Isomerase (EC 5.1.3.15, 5.3.1.9), encoded by eri:EEI45_01100 or abae:CL176_03980.
- beta-D-Glucose + ATP <-> beta-D-Glucose 6-phosphate + ADP + H+ in the cytosol. Glucokinase (EC 2.7.1.1, 2.7.1.2), encoded by abae:CL176_07685.
- beta-D-Glucose 6-phosphate <-> D-fructose-6-phosphate in the cytosol. Glucose-6-Phosphate Isomerase (EC 5.3.1.9), encoded by eri:EEI45_01100 or abae:CL176_03980.
- Dihydrolipoamide + Acetyl-CoA <-> CoA + S-Acetyldihydrolipoamide in the cytosol. DIHYDLIPACETRANS-RXN (EC 2.3.1.12), encoded by dpm:FNV33_08305 or abae:CL176_03715.
- Lipoamide + 2-Hydroxyethyl-ThPP <-> TPP + S-Acetyldihydrolipoamide in the cytosol. 2-(alpha-Hydroxyethyl)thiamine diphosphate:lipoamide (EC 1.2.4.1), encoded by marr:BKP56_08105 or abae:CL176_03710 or marr:BKP56_08100 or abae:CL176_03705.
- Pyruvate + TPP + H+ -> 2-Hydroxyethyl-ThPP + CO2 in the cytosol. pyruvate dehydrogenase E1 component alpha subunit (EC 1.2.4.1, 2.2.1.6, 4.1.1.1), encoded by marr:BKP56_08105 or abae:CL176_03710 or marr:BKP56_08100 or abae:CL176_03705.
- Dihydrolipoamide-E + NAD <-> Enzyme N6-(lipoyl)lysine + NADH + H+ in the cytosol. Enzyme N6-(Dihydrolipoyl)Lysine:Nad+ Oxidoreductase; Dihydrolipoyl Dehydrogenase (EC 1.8.1.4), encoded by anm:GFC28_1387 or grc:GI584_10235 or jar:G7057_09700.
- Oxaloacetate + ITP -> CO2 + Phosphoenolpyruvate + IDP in the cytosol. Itp:Oxaloacetate Carboxy-Lyase (Adding Itp; Phosphoenolpyruvate-Forming) (EC 4.1.1.32), encoded by tbz:BK011_03200.
- Oxaloacetate + GTP <-> CO2 + GDP + Phosphoenolpyruvate in the cytosol. Gtp:Oxaloacetate Carboxy-Lyase (Adding Gtp;Phosphoenolpyruvate-Forming) (EC 4.1.1.32), encoded by tbz:BK011_03200.
- ADP + Phosphoenolpyruvate + H+ <-> ATP + Pyruvate in the cytosol. ATP:pyruvate 2-O-phosphotransferase (EC 2.7.1.40), encoded by abae:CL176_07520.
- 2-Phospho-D-glycerate <-> H2O + Phosphoenolpyruvate in the cytosol. 14-3-2-protein (EC 4.2.1.11), encoded by ecas:ECBG_02776.
- D-Glucose <-> beta-D-Glucose in the cytosol. Aldose 1-epimerase (EC 5.1.3.3), encoded by eav:EH197_06320.
- 3-Phosphoglycerate <-> 2-Phospho-D-glycerate in the cytosol. 2-Phospho-D-glycerate 2,3-phosphomutase (EC 5.4.2.1, 5.4.2.11, 5.4.2.12), encoded by adc:FOC79_01370 or ibu:IB211_02311c or bhu:bhn_I1776.
- Glyceraldehyde3-phosphate <-> Glycerone-phosphate in the cytosol. Triosephosphate Isomerase (EC 5.3.1.1), encoded by abae:CL176_03480.

Genes: auh:AWM75_01745, dsd:GD606_04755, dho:Dia5BBH33_02840, marr:BKP56_08105, abae:CL176_03710, marr:BKP56_08100, abae:CL176_03705, abae:CL176_07685, salx:SALLE_v1c03860, adc:FOC79_03630, abae:CL176_03470, tkr:C7K43_10470, aun:AWM73_04530, jpo:G7058_01990, dpm:FNV33_08305, abae:CL176_03715, anm:GFC28_1387, grc:GI584_10235, jar:G7057_09700, tbz:BK011_03200, eav:EH197_06320, abae:CL176_07525, adc:FOC79_01370, ibu:IB211_02311c, bhu:bhn_I1776, eri:EEI45_01100, abae:CL176_03980, abae:CL176_07520, ecas:ECBG_02776, abae:CL176_03480